Pool reactions in Homo sapiens
Subsystem of blankName (saracardoso/Metabolic_Models), a genome-scale metabolic model of Homo sapiens. It holds 25 reactions and 19 genes.

1. MAR00010, EC 3.1.1.23
   1-acylglycerol-VLDL pool + H2O => glycerol + fatty acid-VLDL pool  (cytosol)
   Genes: MGLL or ABHD12 or ABHD6 Closed in the default model.

2. MAR00011
   0.5 fatty acid-chylomicron pool + 0.5 fatty acid-VLDL pool => fatty acid-uptake pool  (extracellular) Closed in the default model.

3. MAR00012
   fatty acid-uptake pool => 0.0001 (10Z)-heptadecenoic acid + 0.0001 (11Z,14Z)-eicosadienoic acid + 0.0001 (11Z,14Z,17Z)-eicosatrienoic acid + 0.0001 (13Z)-eicosenoic acid + 0.0001 (13Z)-octadecenoic acid + 0.0001 (13Z,16Z)-docosadienoic acid + 0.0001 (4Z,7Z,10Z,13Z,16Z)-DPA + 0.0001 (6Z,9Z)-octadecadienoic acid + 0.0001 (6Z,9Z,12Z,15Z,18Z)-TPA + 0.0001 (6Z,9Z,12Z,15Z,18Z,21Z)-THA + 0.0001 (7Z)-octadecenoic acid + 0.0001 (7Z)-tetradecenoic acid + 0.0001 (9E)-tetradecenoic acid + 0.0001 (9Z,12Z,15Z,18Z)-TTA + 0.0001 (9Z,12Z,15Z,18Z,21Z)-TPA + 0.0001 10,13,16,19-docosatetraenoic acid + 0.0001 10,13,16-docosatriynoic acid + 0.0001 12,15,18,21-tetracosatetraenoic acid + 0.0001 13,16,19-docosatrienoic acid + 0.0001 7-palmitoleic acid + 0.0001 8,11-eicosadienoic acid + 0.0001 9-eicosenoic acid + 0.0001 9-heptadecylenic acid + 0.0001 adrenic acid + 0.0082 arachidonate + 0.0001 behenic acid + 0.0001 cerotic acid + 0.0001 cis-cetoleic acid + 0.0001 cis-erucic acid + 0.0001 cis-gondoic acid + 0.0001 cis-vaccenic acid + 0.0041 DHA + 0.002 dihomo-gamma-linolenate + 0.0001 DPA + 0.0001 eicosanoate + 0.0001 elaidate + 0.001 EPA + 0.0001 gamma-linolenate + 0.0001 henicosanoic acid + 0.0001 lauric acid + 0.0001 lignocerate + 0.1535 linoleate + 0.0092 linolenate + 0.0001 margaric acid + 0.0001 mead acid + 0.0338 myristic acid + 0.0001 nervonic acid + 0.0001 nonadecylic acid + 0.3837 oleate + 0.0001 omega-3-arachidonic acid + 0.3015 palmitate + 0.0522 palmitolate + 0.0001 pentadecylic acid + 0.0001 physeteric acid + 0.046 stearate + 0.0001 stearidonic acid + 0.0001 tricosanoic acid + 0.0001 tridecylic acid + 0.0001 ximenic acid  (extracellular) Closed in the default model.

4. MAR00013, EC 3.1.1.34
   HDL => 20 cholesterol + 160 cholesterol-ester pool + HDL remnant  (extracellular)
   Genes: LPL Closed in the default model.

5. MAR00014, EC 3.1.1.34
   LDL => 680 cholesterol + 1515 cholesterol-ester pool + LDL remnant  (extracellular)
   Genes: LPL Closed in the default model.

6. MAR00477
   2 bile-PC pool + PC-LD pool + PE-LD pool => phospholipids extracellular pool  (extracellular) Closed in the default model.

7. MAR01185
   4(R)-hydroxy-dodec-(6Z)-enoate + CoA => (2E)-dodecenoyl-CoA + H+ + O2  (mitochondria)

8. MAR01227
   4(S)-hydroxy-dodec-(6Z)-enoate + CoA => (2E)-dodecenoyl-CoA + H+ + O2  (mitochondria)

9. MAR05233
   HDL remnant => 2 apoA1 + 30 H+ + 90 PC-LD pool + 25 PE-LD pool + 30 PS-LD pool + 75 SM pool  (lysosome) Closed in the default model.

10. MAR05234
   2 apoA1 + 20 cholesterol + 160 cholesterol-ester pool + 30 H+ + 90 PC-LD pool + 25 PE-LD pool + 30 PS-LD pool + 75 SM pool => HDL  (endoplasmic reticulum) Closed in the default model.

11. MAR05238
   LDL remnant => 25 2-lysolecithin pool + apoB100 + 110 CDP-diacylglycerol-LD-PI pool + 220 H+ + 425 PC-LD pool + 30 PE-LD pool + 160 SM pool  (lysosome) Closed in the default model.

12. MAR05239
   25 2-lysolecithin pool + apoB100 + 110 CDP-diacylglycerol-LD-PI pool + 680 cholesterol + 1515 cholesterol-ester pool + 220 H+ + 425 PC-LD pool + 30 PE-LD pool + 160 SM pool => LDL  (endoplasmic reticulum) Closed in the default model.

13. MAR05243
   VLDL remnant => 165 2-lysolecithin pool + apoB100 + 7 apoE + 500 cholesterol + 1645 cholesterol-ester pool + H+ + 2165 PC-LD pool + 185 PE-LD pool + PI pool + 755 SM pool  (lysosome)

14. cholesterol-ester pool formation and breakdown
   cholesterol-ester pool => 0.0004 cholesterol-ester-10,13,16,19-docosa + 0.0004 cholesterol-ester-10,13,16-docosa + 0.0004 cholesterol-ester-10-hepta + 0.0004 cholesterol-ester-11,14,17-eico + 0.0004 cholesterol-ester-11,14-eicosa + 0.0004 cholesterol-ester-11-docose + 0.0004 cholesterol-ester-11-eico + 0.0004 cholesterol-ester-12,15,18,21-tetracosa + 0.0004 cholesterol-ester-13,16,19-doco + 0.0004 cholesterol-ester-13,16-docosa + 0.0004 cholesterol-ester-13-docose + 0.0004 cholesterol-ester-13-eicose + 0.0004 cholesterol-ester-13-octade + 0.0004 cholesterol-ester-15-tetra + 0.0278 cholesterol-ester-4,7,10,13,16,19-doco + 0.0038 cholesterol-ester-4,7,10,13,16-docosa + 0.0116 cholesterol-ester-5,8,11,14,17-eico + 0.0004 cholesterol-ester-5,8,11-eico + 0.0004 cholesterol-ester-5-tetra + 0.0004 cholesterol-ester-6,9,12,15,18,21-tetra + 0.0004 cholesterol-ester-6,9,12,15,18-tetraco + 0.0025 cholesterol-ester-6,9,12,15-octa + 0.0004 cholesterol-ester-6,9-octa + 0.0059 cholesterol-ester-7,10,13,16,19-docosa + 0.0014 cholesterol-ester-7,10,13,16-docosa + 0.0004 cholesterol-ester-7-hexa + 0.0004 cholesterol-ester-7-octade + 0.0004 cholesterol-ester-7-tetrade + 0.0115 cholesterol-ester-8,11,14,17-eico + 0.0004 cholesterol-ester-8,11-eico + 0.0004 cholesterol-ester-9,12,15,18,21-tetra + 0.0004 cholesterol-ester-9,12,15,18-tetraco + 0.0004 cholesterol-ester-9-eicose + 0.0004 cholesterol-ester-9-heptade + 0.0004 cholesterol-ester-9-octa + 0.0004 cholesterol-ester-9-tetrade + 0.1083 cholesterol-ester-arach + 0.025 cholesterol-ester-cis-vac + 0.0215 cholesterol-ester-dihomo-gamma + 0.0004 cholesterol-ester-docosa + 0.0004 cholesterol-ester-eico + 0.0029 cholesterol-ester-gamma-lin + 0.0004 cholesterol-ester-heneico + 0.0004 cholesterol-ester-hepta + 0.0004 cholesterol-ester-hexacosa + 0.0004 cholesterol-ester-hexecose + 0.0004 cholesterol-ester-laur + 0.1915 cholesterol-ester-lin + 0.0084 cholesterol-ester-linolen + 0.0133 cholesterol-ester-myrist + 0.0004 cholesterol-ester-nanode + 0.1545 cholesterol-ester-ol + 0.222 cholesterol-ester-palm + 0.0219 cholesterol-ester-palmn + 0.0004 cholesterol-ester-penta + 0.1498 cholesterol-ester-stea + 0.0004 cholesterol-ester-tetraco + 0.0004 cholesterol-ester-trico + 0.0004 cholesterol-ester-tridec  (lysosome) Closed in the default model.

15. MAR05244
   165 2-lysolecithin pool + apoB100 + 7 apoE + 500 cholesterol + 1645 cholesterol-ester pool + H+ + 2165 PC-LD pool + 185 PE-LD pool + PI pool + 755 SM pool + 10385 TAG-VLDL pool => VLDL  (endoplasmic reticulum) Closed in the default model.

16. MAR05247
   chylomicron remnant => 2-lysolecithin pool + apoB48 + apoE + 2 cholesterol + 3 cholesterol-ester pool + 2 H+ + PC-LD pool + PE-LD pool + PI pool + PS-LD pool + SM pool + 90 TAG-chylomicron pool  (lysosome)

17. MAR09022
   TAG-extraction => 0.5 TAG-chylomicron pool + 0.5 TAG-VLDL pool  (extracellular)

18. 1-acylglycerol-3-phosphate pool formation and breakdown
   1-acylglycerol-3P pool => 0.0004 1-acylglycerol-3P-10,13,16,19-doco + 0.0004 1-acylglycerol-3P-10,13,16-docosa + 0.0004 1-acylglycerol-3P-10-heptade + 0.0004 1-acylglycerol-3P-11,14,17-eico + 0.0004 1-acylglycerol-3P-11,14-eicosa + 0.0004 1-acylglycerol-3P-11-docose + 0.0004 1-acylglycerol-3P-11-eico + 0.0004 1-acylglycerol-3P-12,15,18,21-tetra + 0.0004 1-acylglycerol-3P-13,16,19-doco + 0.0004 1-acylglycerol-3P-13,16-docosa + 0.0004 1-acylglycerol-3P-13-docose + 0.0004 1-acylglycerol-3P-13-eicose + 0.0004 1-acylglycerol-3P-13-octade + 0.0004 1-acylglycerol-3P-15-tetra + 0.0278 1-acylglycerol-3P-4,7,10,13,16,19-doco + 0.0038 1-acylglycerol-3P-4,7,10,13,16-docosa + 0.0116 1-acylglycerol-3P-5,8,11,14,17-eico + 0.0004 1-acylglycerol-3P-5,8,11-eico + 0.0004 1-acylglycerol-3P-5-tetrade + 0.0004 1-acylglycerol-3P-6,9,12,15,18,21-tetra + 0.0004 1-acylglycerol-3P-6,9,12,15,18-tetraco + 0.0025 1-acylglycerol-3P-6,9,12,15-octa + 0.0004 1-acylglycerol-3P-6,9-octa + 0.0059 1-acylglycerol-3P-7,10,13,16,19-docosa + 0.0014 1-acylglycerol-3P-7,10,13,16-docosa + 0.0004 1-acylglycerol-3P-7-hexade + 0.0004 1-acylglycerol-3P-7-octade + 0.0004 1-acylglycerol-3P-7-tetrade + 0.0115 1-acylglycerol-3P-8,11,14,17-eico + 0.0004 1-acylglycerol-3P-8,11-eico + 0.0004 1-acylglycerol-3P-9,12,15,18,21-tetra + 0.0004 1-acylglycerol-3P-9,12,15,18-tetraco + 0.0004 1-acylglycerol-3P-9-eicose + 0.0004 1-acylglycerol-3P-9-heptade + 0.0004 1-acylglycerol-3P-9-octade + 0.0004 1-acylglycerol-3P-9-tetrade + 0.1083 1-acylglycerol-3P-arach + 0.025 1-acylglycerol-3P-cis-vac + 0.0215 1-acylglycerol-3P-dihomo-gamma + 0.0004 1-acylglycerol-3P-docosa + 0.0004 1-acylglycerol-3P-eico + 0.0029 1-acylglycerol-3P-gamma-lin + 0.0004 1-acylglycerol-3P-heneico + 0.0004 1-acylglycerol-3P-heptade + 0.0004 1-acylglycerol-3P-hexacosa + 0.0004 1-acylglycerol-3P-hexecose + 0.0004 1-acylglycerol-3P-laur + 0.1915 1-acylglycerol-3P-lin + 0.0084 1-acylglycerol-3P-linolen + 0.0133 1-acylglycerol-3P-myrist + 0.0004 1-acylglycerol-3P-nanode + 0.1545 1-acylglycerol-3P-ol + 0.222 1-acylglycerol-3P-palm + 0.0219 1-acylglycerol-3P-palmn + 0.0004 1-acylglycerol-3P-pentade + 0.1498 1-acylglycerol-3P-stea + 0.0004 1-acylglycerol-3P-tetraco + 0.0004 1-acylglycerol-3P-trico + 0.0004 1-acylglycerol-3P-tridec  (cytosol) Closed in the default model.

19. MAR00561
   0.0001 1-acylglycerol-3P-10,13,16,19-doco + 0.0001 1-acylglycerol-3P-10,13,16-docosa + 0.0001 1-acylglycerol-3P-10-heptade + 0.0001 1-acylglycerol-3P-11,14,17-eico + 0.0001 1-acylglycerol-3P-11,14-eicosa + 0.0001 1-acylglycerol-3P-11-docose + 0.0001 1-acylglycerol-3P-11-eico + 0.0001 1-acylglycerol-3P-12,15,18,21-tetra + 0.0001 1-acylglycerol-3P-13,16,19-doco + 0.0001 1-acylglycerol-3P-13,16-docosa + 0.0001 1-acylglycerol-3P-13-docose + 0.0001 1-acylglycerol-3P-13-eicose + 0.0001 1-acylglycerol-3P-13-octade + 0.0001 1-acylglycerol-3P-15-tetra + 0.0081 1-acylglycerol-3P-4,7,10,13,16,19-doco + 0.0016 1-acylglycerol-3P-4,7,10,13,16-docosa + 0.0003 1-acylglycerol-3P-5,8,11,14,17-eico + 0.0001 1-acylglycerol-3P-5,8,11-eico + 0.0001 1-acylglycerol-3P-5-tetrade + 0.0001 1-acylglycerol-3P-6,9,12,15,18,21-tetra + 0.0001 1-acylglycerol-3P-6,9,12,15,18-tetraco + 0.0025 1-acylglycerol-3P-6,9,12,15-octa + 0.0001 1-acylglycerol-3P-6,9-octa + 0.0018 1-acylglycerol-3P-7,10,13,16,19-docosa + 0.0032 1-acylglycerol-3P-7,10,13,16-docosa + 0.0229 1-acylglycerol-3P-7-hexade + 0.0001 1-acylglycerol-3P-7-octade + 0.0001 1-acylglycerol-3P-7-tetrade + 0.0001 1-acylglycerol-3P-8,11,14,17-eico + 0.0001 1-acylglycerol-3P-8,11-eico + 0.0001 1-acylglycerol-3P-9,12,15,18,21-tetra + 0.0001 1-acylglycerol-3P-9,12,15,18-tetraco + 0.0001 1-acylglycerol-3P-9-eicose + 0.0001 1-acylglycerol-3P-9-heptade + 0.0001 1-acylglycerol-3P-9-octade + 0.0001 1-acylglycerol-3P-9-tetrade + 0.0521 1-acylglycerol-3P-arach + 0.0217 1-acylglycerol-3P-cis-vac + 0.0023 1-acylglycerol-3P-dihomo-gamma + 0.0001 1-acylglycerol-3P-docosa + 0.0001 1-acylglycerol-3P-eico + 0.003 1-acylglycerol-3P-gamma-lin + 0.0001 1-acylglycerol-3P-heneico + 0.0001 1-acylglycerol-3P-heptade + 0.0001 1-acylglycerol-3P-hexacosa + 0.0001 1-acylglycerol-3P-hexecose + 0.0001 1-acylglycerol-3P-laur + 0.281 1-acylglycerol-3P-lin + 0.0119 1-acylglycerol-3P-linolen + 0.0024 1-acylglycerol-3P-myrist + 0.0001 1-acylglycerol-3P-nanode + 0.4226 1-acylglycerol-3P-ol + 0.12 1-acylglycerol-3P-palm + 0.0001 1-acylglycerol-3P-palmn + 0.0001 1-acylglycerol-3P-pentade + 0.0384 1-acylglycerol-3P-stea + 0.0001 1-acylglycerol-3P-tetraco + 0.0001 1-acylglycerol-3P-trico + 0.0001 1-acylglycerol-3P-tridec => 1-acylglycerol-3P-bile-PC pool  (cytosol)
   Evidence: PMID 3111757 Closed in the default model.

20. acyl-CoA pool formation and breakdown
   acyl-CoA pool => 0.0004 (10Z)-heptadecenoyl-CoA + 0.0004 (11Z)-docosenoyl-CoA + 0.0004 (11Z)-eicosenoyl-CoA + 0.0004 (11Z,14Z)-eicosadienoyl-CoA + 0.0004 (11Z,14Z,17Z)-eicosatrienoyl-CoA + 0.0004 (13Z)-docosenoyl-CoA + 0.0004 (13Z)-eicosenoyl-CoA + 0.0004 (13Z)-octadecenoyl-CoA + 0.0004 (13Z,16Z)-docosadienoyl-CoA + 0.0004 (15Z)-tetracosenoyl-CoA + 0.0038 (4Z,7Z,10Z,13Z,16Z)-docosapentaenoyl-CoA + 0.0278 (4Z,7Z,10Z,13Z,16Z,19Z)-docosahexaenoyl-CoA + 0.0004 (5Z,8Z,11Z)-eicosatrienoyl-CoA + 0.0116 (5Z,8Z,11Z,14Z,17Z)-eicosapentaenoyl-CoA + 0.0004 (6Z,9Z)-octadecadienoyl-CoA + 0.0025 (6Z,9Z,12Z,15Z)-octadecatetraenoyl-CoA + 0.0004 (6Z,9Z,12Z,15Z,18Z)-tetracosapentaenoyl-CoA + 0.0004 (6Z,9Z,12Z,15Z,18Z,21Z)-tetracosahexaenoyl-CoA + 0.0004 (7Z)-octadecenoyl-CoA + 0.0004 (7Z)-tetradecenoyl-CoA + 0.0014 (7Z,10Z,13Z,16Z)-docosatetraenoyl-CoA + 0.0059 (7Z,10Z,13Z,16Z,19Z)-docosapentaenoyl-CoA + 0.0004 (8Z,11Z)-eicosadienoyl-CoA + 0.0115 (8Z,11Z,14Z,17Z)-eicosatetraenoyl-CoA + 0.0004 (9E)-octadecenoyl-CoA + 0.0004 (9E)-tetradecenoyl-CoA + 0.0004 (9Z,12Z,15Z,18Z)-tetracosatetraenoyl-CoA + 0.0004 (9Z,12Z,15Z,18Z,21Z)-tetracosapentaenoyl-CoA + 0.0004 10,13,16,19-docosatetraenoyl-CoA + 0.0004 10,13,16-docosatrienoyl-CoA + 0.0004 12,15,18,21-tetracosatetraenoyl-CoA + 0.0004 13,16,19-docosatrienoyl-CoA + 0.0004 5-tetradecenoyl-CoA + 0.0004 7-hexadecenoyl-CoA + 0.0004 9-eicosenoyl-CoA + 0.0004 9-heptadecenoyl-CoA + 0.1083 arachidonyl-CoA + 0.025 cis-vaccenoyl-CoA + 0.0215 dihomo-gamma-linolenoyl-CoA + 0.0004 docosanoyl-CoA + 0.0004 eicosanoyl-CoA + 0.0029 gamma-linolenoyl-CoA + 0.0004 heneicosanoyl-CoA + 0.0004 heptadecanoyl-CoA + 0.0004 hexacosanoyl-CoA + 0.0004 hexacosenoyl-CoA + 0.0004 lauroyl-CoA + 0.0084 linolenoyl-CoA + 0.1915 linoleoyl-CoA + 0.0133 myristoyl-CoA + 0.0004 nonadecanoyl-CoA + 0.1545 oleoyl-CoA + 0.0219 palmitoleoyl-CoA + 0.222 palmitoyl-CoA + 0.0004 pentadecanoyl-CoA + 0.1498 stearoyl-CoA + 0.0004 tetracosanoyl-CoA + 0.0004 tricosanoyl-CoA + 0.0004 tridecanoyl-CoA  (cytosol) Closed in the default model.

21. MAR00553
   0.0001 (10Z)-heptadecenoyl-CoA + 0.0001 (11Z)-docosenoyl-CoA + 0.0001 (11Z)-eicosenoyl-CoA + 0.0001 (11Z,14Z)-eicosadienoyl-CoA + 0.0001 (11Z,14Z,17Z)-eicosatrienoyl-CoA + 0.0001 (13Z)-docosenoyl-CoA + 0.0001 (13Z)-eicosenoyl-CoA + 0.0001 (13Z)-octadecenoyl-CoA + 0.0001 (13Z,16Z)-docosadienoyl-CoA + 0.0001 (15Z)-tetracosenoyl-CoA + 0.0016 (4Z,7Z,10Z,13Z,16Z)-docosapentaenoyl-CoA + 0.0081 (4Z,7Z,10Z,13Z,16Z,19Z)-docosahexaenoyl-CoA + 0.0001 (5Z,8Z,11Z)-eicosatrienoyl-CoA + 0.0003 (5Z,8Z,11Z,14Z,17Z)-eicosapentaenoyl-CoA + 0.0001 (6Z,9Z)-octadecadienoyl-CoA + 0.0025 (6Z,9Z,12Z,15Z)-octadecatetraenoyl-CoA + 0.0001 (6Z,9Z,12Z,15Z,18Z)-tetracosapentaenoyl-CoA + 0.0001 (6Z,9Z,12Z,15Z,18Z,21Z)-tetracosahexaenoyl-CoA + 0.0001 (7Z)-octadecenoyl-CoA + 0.0001 (7Z)-tetradecenoyl-CoA + 0.0032 (7Z,10Z,13Z,16Z)-docosatetraenoyl-CoA + 0.0018 (7Z,10Z,13Z,16Z,19Z)-docosapentaenoyl-CoA + 0.0001 (8Z,11Z)-eicosadienoyl-CoA + 0.0001 (8Z,11Z,14Z,17Z)-eicosatetraenoyl-CoA + 0.0001 (9E)-octadecenoyl-CoA + 0.0001 (9E)-tetradecenoyl-CoA + 0.0001 (9Z,12Z,15Z,18Z)-tetracosatetraenoyl-CoA + 0.0001 (9Z,12Z,15Z,18Z,21Z)-tetracosapentaenoyl-CoA + 0.0001 10,13,16,19-docosatetraenoyl-CoA + 0.0001 10,13,16-docosatrienoyl-CoA + 0.0001 12,15,18,21-tetracosatetraenoyl-CoA + 0.0001 13,16,19-docosatrienoyl-CoA + 0.0001 5-tetradecenoyl-CoA + 0.0229 7-hexadecenoyl-CoA + 0.0001 9-eicosenoyl-CoA + 0.0001 9-heptadecenoyl-CoA + 0.0521 arachidonyl-CoA + 0.0217 cis-vaccenoyl-CoA + 0.0023 dihomo-gamma-linolenoyl-CoA + 0.0001 docosanoyl-CoA + 0.0001 eicosanoyl-CoA + 0.003 gamma-linolenoyl-CoA + 0.0001 heneicosanoyl-CoA + 0.0001 heptadecanoyl-CoA + 0.0001 hexacosanoyl-CoA + 0.0001 hexacosenoyl-CoA + 0.0001 lauroyl-CoA + 0.0119 linolenoyl-CoA + 0.281 linoleoyl-CoA + 0.0024 myristoyl-CoA + 0.0001 nonadecanoyl-CoA + 0.4226 oleoyl-CoA + 0.0001 palmitoleoyl-CoA + 0.12 palmitoyl-CoA + 0.0001 pentadecanoyl-CoA + 0.0384 stearoyl-CoA + 0.0001 tetracosanoyl-CoA + 0.0001 tricosanoyl-CoA + 0.0001 tridecanoyl-CoA => acyl-CoA-bile-PC pool  (cytosol)
   Evidence: PMID 3111757 Closed in the default model.

22. cholesterol-ester pool formation and breakdown
   cholesterol-ester pool <=> 0.0004 cholesterol-ester-10,13,16,19-docosa + 0.0004 cholesterol-ester-10,13,16-docosa + 0.0004 cholesterol-ester-10-hepta + 0.0004 cholesterol-ester-11,14,17-eico + 0.0004 cholesterol-ester-11,14-eicosa + 0.0004 cholesterol-ester-11-docose + 0.0004 cholesterol-ester-11-eico + 0.0004 cholesterol-ester-12,15,18,21-tetracosa + 0.0004 cholesterol-ester-13,16,19-doco + 0.0004 cholesterol-ester-13,16-docosa + 0.0004 cholesterol-ester-13-docose + 0.0004 cholesterol-ester-13-eicose + 0.0004 cholesterol-ester-13-octade + 0.0004 cholesterol-ester-15-tetra + 0.0278 cholesterol-ester-4,7,10,13,16,19-doco + 0.0038 cholesterol-ester-4,7,10,13,16-docosa + 0.0116 cholesterol-ester-5,8,11,14,17-eico + 0.0004 cholesterol-ester-5,8,11-eico + 0.0004 cholesterol-ester-5-tetra + 0.0004 cholesterol-ester-6,9,12,15,18,21-tetra + 0.0004 cholesterol-ester-6,9,12,15,18-tetraco + 0.0025 cholesterol-ester-6,9,12,15-octa + 0.0004 cholesterol-ester-6,9-octa + 0.0059 cholesterol-ester-7,10,13,16,19-docosa + 0.0014 cholesterol-ester-7,10,13,16-docosa + 0.0004 cholesterol-ester-7-hexa + 0.0004 cholesterol-ester-7-octade + 0.0004 cholesterol-ester-7-tetrade + 0.0115 cholesterol-ester-8,11,14,17-eico + 0.0004 cholesterol-ester-8,11-eico + 0.0004 cholesterol-ester-9,12,15,18,21-tetra + 0.0004 cholesterol-ester-9,12,15,18-tetraco + 0.0004 cholesterol-ester-9-eicose + 0.0004 cholesterol-ester-9-heptade + 0.0004 cholesterol-ester-9-octa + 0.0004 cholesterol-ester-9-tetrade + 0.1083 cholesterol-ester-arach + 0.025 cholesterol-ester-cis-vac + 0.0215 cholesterol-ester-dihomo-gamma + 0.0004 cholesterol-ester-docosa + 0.0004 cholesterol-ester-eico + 0.0029 cholesterol-ester-gamma-lin + 0.0004 cholesterol-ester-heneico + 0.0004 cholesterol-ester-hepta + 0.0004 cholesterol-ester-hexacosa + 0.0004 cholesterol-ester-hexecose + 0.0004 cholesterol-ester-laur + 0.1915 cholesterol-ester-lin + 0.0084 cholesterol-ester-linolen + 0.0133 cholesterol-ester-myrist + 0.0004 cholesterol-ester-nanode + 0.1545 cholesterol-ester-ol + 0.222 cholesterol-ester-palm + 0.0219 cholesterol-ester-palmn + 0.0004 cholesterol-ester-penta + 0.1498 cholesterol-ester-stea + 0.0004 cholesterol-ester-tetraco + 0.0004 cholesterol-ester-trico + 0.0004 cholesterol-ester-tridec  (endoplasmic reticulum)

23. MAR00031
   0.19 1,2-diacylglycerol-LD-TAG pool + 0.0014 1-acyl-PE pool + 0.0024 1-radyl-2-acyl-sn-glycero-3-phosphocholine + 0.0006 2-lysolecithin pool + 0.005 cholesterol + 0.34 cholesterol-ester pool + 0.0008 O-1-alk-1-enyl-2-acyl-sn-glycero-3-phosphoethanolamine + 0.0092 PC-LD pool + 0.0034 PE-LD pool + 0.0016 PI pool + 0.0002 PS-LD pool + 0.0004 SM pool + 0.44 TAG-LD pool + 0.005 fatty acid pool => lipid droplet  (cytosol)
   Genes: PLIN3 or FITM1 or PLIN2 or PLIN1 or PLIN4 or BSCL2 or CIDEA or FITM2 Closed in the default model.

24. MAR00032
   lipid droplet => 0.19 1,2-diacylglycerol-LD-TAG pool + 0.0014 1-acyl-PE pool + 0.0024 1-radyl-2-acyl-sn-glycero-3-phosphocholine + 0.0006 2-lysolecithin pool + 0.005 cholesterol + 0.34 cholesterol-ester pool + 0.0008 O-1-alk-1-enyl-2-acyl-sn-glycero-3-phosphoethanolamine + 0.0092 PC-LD pool + 0.0034 PE-LD pool + 0.0016 PI pool + 0.0002 PS-LD pool + 0.0004 SM pool + 0.44 TAG-LD pool + 0.005 fatty acid pool  (cytosol)
   Genes: PRKACA or PRKACB or PRKACG or FABP4 or PPP1CA or PPP1CC or PPP1CB Closed in the default model.

25. Fatty acid pool formation and breakdown
   fatty acid pool => 0.0004 (10Z)-heptadecenoic acid + 0.0004 (11Z,14Z)-eicosadienoic acid + 0.0004 (11Z,14Z,17Z)-eicosatrienoic acid + 0.0004 (13Z)-eicosenoic acid + 0.0004 (13Z)-octadecenoic acid + 0.0004 (13Z,16Z)-docosadienoic acid + 0.0038 (4Z,7Z,10Z,13Z,16Z)-DPA + 0.0004 (6Z,9Z)-octadecadienoic acid + 0.0004 (6Z,9Z,12Z,15Z,18Z)-TPA + 0.0004 (6Z,9Z,12Z,15Z,18Z,21Z)-THA + 0.0004 (7Z)-octadecenoic acid + 0.0004 (7Z)-tetradecenoic acid + 0.0004 (9E)-tetradecenoic acid + 0.0004 (9Z,12Z,15Z,18Z)-TTA + 0.0004 (9Z,12Z,15Z,18Z,21Z)-TPA + 0.0004 10,13,16,19-docosatetraenoic acid + 0.0004 10,13,16-docosatriynoic acid + 0.0004 12,15,18,21-tetracosatetraenoic acid + 0.0004 13,16,19-docosatrienoic acid + 0.0004 7-palmitoleic acid + 0.0004 8,11-eicosadienoic acid + 0.0004 9-eicosenoic acid + 0.0004 9-heptadecylenic acid + 0.0014 adrenic acid + 0.1083 arachidonate + 0.0004 behenic acid + 0.0004 cerotic acid + 0.0004 cis-cetoleic acid + 0.0004 cis-erucic acid + 0.0004 cis-gondoic acid + 0.025 cis-vaccenic acid + 0.0278 DHA + 0.0215 dihomo-gamma-linolenate + 0.0059 DPA + 0.0004 eicosanoate + 0.0004 elaidate + 0.0116 EPA + 0.0029 gamma-linolenate + 0.0004 henicosanoic acid + 0.0004 lauric acid + 0.0004 lignocerate + 0.1915 linoleate + 0.0084 linolenate + 0.0004 margaric acid + 0.0004 mead acid + 0.0133 myristic acid + 0.0004 nervonic acid + 0.0004 nonadecylic acid + 0.1545 oleate + 0.0115 omega-3-arachidonic acid + 0.222 palmitate + 0.0219 palmitolate + 0.0004 pentadecylic acid + 0.0004 physeteric acid + 0.1498 stearate + 0.0025 stearidonic acid + 0.0004 tricosanoic acid + 0.0004 tridecylic acid + 0.0004 ximenic acid  (cytosol) Closed in the default model.

Genes: MGLL, ABHD12, ABHD6, LPL, PLIN3, FITM1, PLIN2, PLIN1, PLIN4, BSCL2, CIDEA, FITM2, PRKACA, PRKACB, PRKACG, FABP4, PPP1CA, PPP1CC, PPP1CB